Treponema_bryantii_NK4A124_[TrebryNK4A124_FD]-draft (thh32/MiMiC2): L-phenylalanine degradation IV (mammalian, via side chain)
Organism: Treponema bryantii NK4A124
5 reactions and 4 genes.

- 2-Oxoglutarate + L-Tryptophan <=> L-Glutamate + Indolepyruvate in the cytosol. L-Tryptophan:2-oxoglutarate aminotransferase (EC 2.6.1.1, 2.6.1.57, 2.6.1.27), encoded by scaffold00004_81710_80571. KEGG R00684; MetaNetX MNXR104947.
- 2-Oxoglutarate + L-Phenylalanine <=> L-Glutamate + Phenylpyruvate in the cytosol. L-Phenylalanine:2-oxoglutarate aminotransferase (EC 2.6.1.1, 2.6.1.57, 2.6.1.27), encoded by scaffold00004_81710_80571. MetaNetX MNXR102631.
- 2-Oxoglutarate + 5-Hydroxy-L-tryptophan <=> L-Glutamate + 5-Hydroxyindolepyruvate in the cytosol. 5-Hydroxy-L-tryptophan:2-oxoglutarate aminotransferase (EC 2.6.1.1, 2.6.1.57, 2.6.1.27), encoded by scaffold00004_81710_80571. MetaNetX MNXR107675.
- H+ + L-Phenylalanine => CO2 + Phenethylamine in the cytosol. L-phenylalanine carboxy-lyase (phenylethylamine-forming) (EC 4.1.1.28, 4.1.1.26, 4.1.1.27), encoded by scaffold00003_24979_26310. KEGG R00699; MetaNetX MNXR102650.
- ATP + CoA + PACT => 2 H+ + AMP + PPi + Phenylacetyl-CoA in the cytosol. Phenylacetate:CoA ligase (EC 6.2.1.30, 6.2.1.21), encoded by scaffold00007_141386_142603 or scaffold00018_12858_11566. KEGG R02539; MetaNetX MNXR102315.

Genes: scaffold00004_81710_80571, scaffold00003_24979_26310, scaffold00007_141386_142603, scaffold00018_12858_11566